One subsystem of Lactobacillus murinus strain EF-1 (Tjmoutinho/Lactobacillus), a genome-scale metabolic model of Ligilactobacillus murinus: 19 reactions and 14 genes.
The model file names no subsystems; reactions are grouped by the subsystem or pathway that their identifiers have in BiGG, VMH, KEGG or MetaCyc, so a group may be only a fragment of its pathway.

1. 3-O-alpha-D-Galactosyl-1D-myo-inositol galactohydrolase, EC 3.2.1.22
   H2O + Galactinol ⇌ Galactose + L-Inositol  (cytosol)
   Genes: 1622_._15_._peg_._995

2. Epimelibiose galactohydrolase, EC 3.2.1.22
   H2O + Epimelibiose ⇌ Galactose + D-Mannose  (cytosol)
   Genes: 1622_._15_._peg_._995

3. melibiose galactohydrolase, EC 3.2.1.22
   H2O + Melibiose ⇌ D-Glucose + Galactose  (cytosol)
   Genes: 1622_._15_._peg_._1028 or 1622_._15_._peg_._995

4. Galactosylglycerol galactohydrolase, EC 3.2.1.22
   H2O + Galactosylglycerol ⇌ Glycerol + Galactose  (cytosol)
   Genes: 1622_._15_._peg_._995

5. ATP:D-galactose 1-phosphotransferase, EC 2.7.1.6
   ATP + Galactose ⇌ ADP + H+ + D-Galactose 1-phosphate  (cytosol)
   Genes: 1622_._15_._peg_._1026

6. UTP:alpha-D-galactose-1-phosphate uridylyltransferase, EC 2.7.7.10
   UTP + D-Galactose 1-phosphate ⇌ PPi + UDP-galactose  (cytosol)
   Genes: 1622_._15_._peg_._1027 or 1622_._15_._peg_._1830

7. UDPglucose 4-epimerase, EC 5.1.3.2
   UDP-glucose ⇌ UDP-galactose  (cytosol)
   Genes: 1622_._15_._peg_._867

8. UDP-D-galactopyranose furanomutase, EC 5.4.99.9
   UDP-galactose ⇌ UDP-D-galacto-1,4-furanose  (cytosol)
   Genes: 1622_._15_._peg_._1575

9. Melibiitol galactohydrolase, EC 3.2.1.22
   H2O + Melibiitol ⇌ Galactose + Sorbitol  (cytosol)
   Genes: 1622_._15_._peg_._995

10. D-Galactose 6-phosphate ketol-isomerase, EC 5.3.1.26
   6-Phospho-D-galactose ⇌ D-Tagatose 6-phosphate  (cytosol)
   Genes: 1622_._15_._peg_._897

11. UTP:D-Tagatose 6-phosphate 1-phosphotransferase, EC 2.7.1.11
   UTP + D-Tagatose 6-phosphate ⇌ UDP + H+ + D-Tagatose 1,6-biphosphate  (cytosol)
   Genes: 1622_._15_._peg_._1617 or 1622_._15_._peg_._2213

12. CTP:D-Tagatose 6-phosphate 1-phosphotransferase, EC 2.7.1.11
   CTP + D-Tagatose 6-phosphate ⇌ H+ + CDP + D-Tagatose 1,6-biphosphate  (cytosol)
   Genes: 1622_._15_._peg_._1617 or 1622_._15_._peg_._2213

13. ATP:D-tagatose-6-phosphate 1-phosphotransferase, EC 2.7.1.11, 2.7.1.144, 2.7.1.56
   ATP + D-Tagatose 6-phosphate ⇌ ADP + H+ + D-Tagatose 1,6-biphosphate  (cytosol)
   Genes: 1622_._15_._peg_._1586 or 1622_._15_._peg_._1925 or (1622_._15_._peg_._1617 or 1622_._15_._peg_._2213) or 1622_._15_._peg_._1026

14. ITP:D-Tagatose 6-phosphate 1-phosphotransferase, EC 2.7.1.11
   ITP + D-Tagatose 6-phosphate ⇌ H+ + IDP + D-Tagatose 1,6-biphosphate  (cytosol)
   Genes: 1622_._15_._peg_._1617 or 1622_._15_._peg_._2213

15. D-tagatose 1,6-bisphosphate D-glyceraldehyde-3-phosphate-lyase (glycerone-phosphate-forming), EC 4.1.2.40
   D-Tagatose 1,6-biphosphate ⇌ Glycerone-phosphate + Glyceraldehyde3-phosphate  (cytosol)
   Genes: 1622_._15_._peg_._232

16. a-galactosidase (stachyose), EC 3.2.1.22
   H2O + Stachyose → Galactose + Melitose  (cytosol)
   Genes: 1622_._15_._peg_._1028 or 1622_._15_._peg_._995

17. Raffinose galactohydrolase, EC 3.2.1.22
   H2O + Melitose → Sucrose + Galactose  (cytosol)
   Genes: 1622_._15_._peg_._1028 or 1622_._15_._peg_._995

18. sucrose glucohydrolase, EC 3.2.1.10, 3.2.1.20, 3.2.1.48
   H2O + Sucrose → D-Glucose + D-Fructose  (cytosol)
   Genes: 1622_._15_._peg_._395

19. rxn03838, EC 3.2.1.22
   H2O + Manninotriose → Galactose + Melibiose  (cytosol)
   Genes: 1622_._15_._peg_._1028 or 1622_._15_._peg_._995

Genes: 1622_._15_._peg_._1617, 1622_._15_._peg_._2213, 1622_._15_._peg_._995, 1622_._15_._peg_._1586, 1622_._15_._peg_._1925, 1622_._15_._peg_._1026, 1622_._15_._peg_._867, 1622_._15_._peg_._232, 1622_._15_._peg_._395, 1622_._15_._peg_._1575, 1622_._15_._peg_._897, 1622_._15_._peg_._1028, 1622_._15_._peg_._1027, 1622_._15_._peg_._1830

Subsystem: Galactose metabolism